Path2Models BMID000000140239: Nitrotoluene degradation
Organism: Pseudomonas fluorescens (strain Pf-5 / ATCC BAA-477)
3 reactions and 1 gene.
The model assigns no subsystems; reactions are grouped by the KEGG pathway of their KEGG reaction, so a group may be only a fragment of its pathway. Arrows are two-way because the pipeline did not curate directions.

- H2O + 2-hydroxylamino-4,6-dinitrotoluene + 2 NAD(+) ⇌ 2 H(+) + 2 NADH(2-) + 2,4,6-trinitrotoluene in the intracellular. R08042 (EC 1.-.-.-), encoded by PFL_2806.
- 2 H(+) + 2 NADH(2-) + 2,4,6-trinitrotoluene ⇌ 4-hydroxylamino-2,6-dinitrotoluene + H2O + 2 NAD(+) in the intracellular. R08017 (EC 1.-.-.-), encoded by PFL_2806.
- 2 H(+) + 2,4,6-trinitrotoluene + 2 NADPH ⇌ 4-hydroxylamino-2,6-dinitrotoluene + H2O + 2 NADP(+) in the intracellular. R08014 (EC 1.-.-.-, 1.7.1.-), encoded by PFL_2806.